Nucleotide salvage pathway in Escherichia coli 95 1288
Subsystem of AGORA2 Escherichia coli 95 1288, a genome-scale metabolic model of Escherichia coli 95 1288, version 2.01. It holds 4 reactions and 6 genes.

1. Adenine Phosphoribosyltransferase, EC 2.4.2.7, 2.4.2.8
   Adenine + 5-Phospho-alpha-D-ribose 1-diphosphate -> AMP + Diphosphate  (cytosol)
   Genes: WP_001301904.1 or BE14_RS21760

2. Guanine Phosphoribosyltransferase, EC 2.4.2.22, 2.4.2.7, 2.4.2.8
   Guanine + 5-Phospho-alpha-D-ribose 1-diphosphate -> GMP + Diphosphate  (cytosol)
   Genes: BE14_RS23620 or BE14_RS22985

3. Hypoxanthine Phosphoribosyltransferase (Hypoxanthine), EC 2.4.2.8
   Hypoxanthine + 5-Phospho-alpha-D-ribose 1-diphosphate -> IMP + Diphosphate  (cytosol)
   Genes: BE14_RS23620

4. uracil phosphoribosyltransferase, EC 2.4.2.9
   5-Phospho-alpha-D-ribose 1-diphosphate + uracil -> Diphosphate + UMP  (cytosol)
   Genes: unknown gene and (BE14_RS10060 or WP_001295473.1)